# Bacterial secretion system - Buchnera aphidicola JF99 (Acyrthosiphon pisum)
KEGG pathway bajc03070
Organism: Buchnera aphidicola JF99 (Acyrthosiphon pisum) (Prokaryotes > Bacteria > Enterobacteria > Buchnera)
The steps and any description are KEGG's general ones. This genome's genes are matched to them by orthology.
Class: Environmental Information Processing > Membrane transport

Genes:
  CWS_01055: preprotein translocase subunit SecA [K03070; EC 7.4.2.8]
  CWS_00250: preprotein translocase subunit SecB [K03071]
  secE (CWS_00205): preprotein translocase subunit SecE [K03073]
  secG (CWS_01995): preprotein translocase subunit SecG [K03075]
  secY (CWS_02610): preprotein translocase subunit SecY [K03076]
  CWS_00120: fused signal recognition particle receptor [K03110]
  CWS_00705: preprotein translocase subunit YajC [K03210]
  CWS_00080: 60 kDa inner-membrane protein [K03217]
